pyruvate fermentation to ethanol I in an organism or community that the file does not name
Subsystem of Clostridium_sp_M62 (aitorres2/Analysis-of-Metabolic-Interactions-in-a-Synthetic-Consortium-Including-Butyrogenic-Gut-Microbes), a genome-scale metabolic model of an organism or community that the file does not name. It holds 19 reactions and 4 genes.

- NAD + Ethanol <-> H+ + NADH + Acetaldehyde in the cytosol. Ethanol:NAD+ oxidoreductase (EC 1.1.1.1), encoded by contig_16_146275_145247.
- NAD + CoA + Acetaldehyde <-> H+ + NADH + Acetyl-CoA in the cytosol. acetaldehyde:NAD+ oxidoreductase (CoA-acetylating) (EC 1.2.1.10), no gene assigned.
- NAD + Glycerol <-> H+ + NADH + D-Glyceraldehyde in the cytosol. Glycerol:NAD+ oxidoreductase (EC 1.1.1.1), encoded by contig_16_146275_145247 or contig_16_248654_247806 or contig_16_252858_252055.
- NAD + CoA + Butanal <-> H+ + NADH + Butyryl-CoA in the cytosol. butanal:NAD+ oxidoreductase (CoA-acylating) (EC 1.2.1.10), no gene assigned.
- NAD + Retinol <-> H+ + NADH + Retinal in the cytosol. Retinol:NAD+ oxidoreductase (EC 1.1.1.1), encoded by contig_16_146275_145247.
- H+ + NADH + Propanal <-> NAD + Optal in the cytosol. Propane-1,3-diol:NAD+ 1-oxidoreductase (EC 1.1.1.1), encoded by contig_16_146275_145247 or contig_36_100739_99648.
- NAD + 2-phenylethanol <-> H+ + NADH + alpha-Tolualdehyde in the cytosol. Phenylethylalcohol:NAD+ oxidoreductase (EC 1.1.1.1), encoded by contig_16_146275_145247.
- NAD + Tyrosol <-> H+ + NADH + 4-Hydroxyphenylacetaldehyde in the cytosol. 4-Hydroxyphenylethanol:NAD+ oxidoreductase (EC 1.1.1.1), encoded by contig_16_146275_145247.
- NAD + 5beta-Cholestane-3alpha,7alpha,26-triol <-> H+ + NADH + 3alpha,7alpha-Dihydroxy-5beta-cholestan-26-al in the cytosol. rxn03282 (EC 1.1.1.1), encoded by contig_16_146275_145247.
- NAD + 3,4-Dihydroxyphenylethyleneglycol <-> H+ + NADH + 3,4-Dihydroxymandelaldehyde in the cytosol. 3,4-Dihydroxyphenylethyleneglycol:NAD+ oxidoreductase (EC 1.1.1.1), encoded by contig_16_146275_145247.
- NAD + Isoamyl alcohol <-> H+ + NADH + 3-Methylbutanal in the cytosol. 3-Methylbutanol:NAD(P) oxidoreductase (EC 1.1.1.1), encoded by contig_16_146275_145247.
- NAD + 1-Naphthalenemethanol <-> H+ + NADH + 1-Naphthaldehyde in the cytosol. 1-hydroxymethylnaphthalene:NAD+ oxidoreductase (EC 1.1.1.1), encoded by contig_16_146275_145247.
- NAD + (2-Naphthyl)methanol <-> H+ + NADH + 2-Naphthaldehyde in the cytosol. (2-naphthyl)methanol:NAD+ oxidoreductase (EC 1.1.1.1), encoded by contig_16_146275_145247.
- H+ + NADH + Chloral hydrate -> H2O + NAD + Trichloroethanol in the cytosol. Trichloroethanol:NAD+ oxidoreductase (EC 1.1.1.1), encoded by contig_16_146275_145247.
- H+ + NADH + Aldophosphamide <-> NAD + Alcophosphamide in the cytosol. alcophosphamide:NAD+ oxidoreductase (EC 1.1.1.1), encoded by contig_16_146275_145247.
- NAD + 2-Phenyl-1,3-propanediol monocarbamate <-> H+ + NADH + 3-Carbamoyl-2-phenylpropionaldehyde in the cytosol. 2-phenyl-1,3-propanediol monocarbamate:NAD+ oxidoreductase (EC 1.1.1.1), encoded by contig_16_146275_145247.
- NAD + 4-Hydroxy-5-phenyltetrahydro-1,3-oxazin-2-one <-> H+ + NADH + 5-Phenyl-1,3-oxazinane-2,4-dione in the cytosol. 4-hydroxy-5-phenyltetrahydro-1,3-oxazin-2-one:NAD+ oxidoreductase (EC 1.1.1.1), encoded by contig_16_146275_145247.
- NAD + trans-3-Chloro-2-propene-1-ol <-> H+ + NADH + 3-Chloroallyl aldehyde in the cytosol. trans-3-Chloro-2-propene-1-ol:NAD+ oxidoreductase (EC 1.1.1.1), encoded by contig_16_146275_145247.
- NAD + cis-3-Chloro-2-propene-1-ol <-> H+ + NADH + cis-3-Chloroallyl aldehyde in the cytosol. cis-3-Chloro-2-propene-1-ol:NAD+ oxidoreductase (EC 1.1.1.1), encoded by contig_16_146275_145247.

Genes: contig_16_146275_145247, contig_16_248654_247806, contig_16_252858_252055, contig_36_100739_99648